Fatty acid metabolism - Bordetella pertussis 137
KEGG pathway bpeu01212
Organism: Bordetella pertussis 137 (Prokaryotes > Bacteria > Betaproteobacteria > Bordetella)
Derived from the reference map by orthology, which does not show that the pathway is active here.
Class: Pathway map

Fatty acid biosynthesis, elongation (module M00083, complete in this genome):
Step 1: Acetyl-[acyl-carrier protein] + Malonyl-[acyl-carrier protein] => Acetoacetyl-[acp]. Acetyl-[acyl-carrier protein] + Malonyl-[acyl-carrier protein] <=> Acetoacetyl-[acp] + CO2 + Acyl-carrier protein (R04355, EC 2.3.1.179). Catalysed by 3-oxoacyl-[acyl-carrier-protein] synthase II: fabF (Q425_21900).
Step 2: Acetoacetyl-[acp] => (3R)-3-Hydroxybutanoyl-[acyl-carrier protein]. (3R)-3-Hydroxybutanoyl-[acyl-carrier protein] + NADP+ <=> Acetoacetyl-[acp] + NADPH + H+ (R04533, EC 1.1.1.100). Catalysed by 3-oxoacyl-[acyl-carrier protein] reductase: fabG (Q425_10590), Q425_10630, Q425_18430, Q425_18460, fabG (Q425_18470), fabG (Q425_19640), fabG (Q425_20660), fabG (Q425_21880), Q425_23450, Q425_24850, Q425_25380, Q425_26920, fabG (Q425_33570), fabG (Q425_38610), Q425_38920, Q425_7480, fabG (Q425_7940).
Step 3: (3R)-3-Hydroxybutanoyl-[acyl-carrier protein] => But-2-enoyl-[acyl-carrier protein]. (3R)-3-Hydroxybutanoyl-[acyl-carrier protein] <=> But-2-enoyl-[acyl-carrier protein] + H2O (R04428, EC 4.2.1.59). Catalysed by 3-hydroxyacyl-[acyl-carrier-protein] dehydratase: fabZ (Q425_12960).
Step 4: But-2-enoyl-[acyl-carrier protein] => Butyryl-[acp]. Butyryl-[acp] + NAD+ <=> But-2-enoyl-[acyl-carrier protein] + NADH + H+ (R04429, EC 1.3.1.9). Catalysed by enoyl-[acyl-carrier protein] reductase I: fabI (Q425_31940), fabI (Q425_9390). Alternatively: Butyryl-[acp] + NADP+ <=> But-2-enoyl-[acyl-carrier protein] + NADPH + H+ (R04430, EC 1.3.1.10). Catalysed by enoyl-[acyl-carrier protein] reductase I: fabI.
Step 5: Butyryl-[acp] + Malonyl-[acyl-carrier protein] => 3-Oxohexanoyl-[acp]. Butyryl-[acp] + Malonyl-[acyl-carrier protein] <=> 3-Oxohexanoyl-[acp] + CO2 + Acyl-carrier protein (R04952, EC 2.3.1.179). Catalysed by 3-oxoacyl-[acyl-carrier-protein] synthase II: fabF.
Step 6: 3-Oxohexanoyl-[acp] => (3R)-3-Hydroxyhexanoyl-[acyl-carrier protein]. (3R)-3-Hydroxyhexanoyl-[acyl-carrier protein] + NADP+ <=> 3-Oxohexanoyl-[acp] + NADPH + H+ (R04953, EC 1.1.1.100). Catalysed by 3-oxoacyl-[acyl-carrier protein] reductase: fabG, Q425_10630, Q425_18430, Q425_18460, Q425_23450, Q425_24850, Q425_25380, Q425_26920, Q425_38920, Q425_7480.
Step 7: (3R)-3-Hydroxyhexanoyl-[acyl-carrier protein] => trans-Hex-2-enoyl-[acp]. (3R)-3-Hydroxyhexanoyl-[acyl-carrier protein] <=> trans-Hex-2-enoyl-[acp] + H2O (R04954, EC 4.2.1.59). Catalysed by 3-hydroxyacyl-[acyl-carrier-protein] dehydratase: fabZ.
Step 8: trans-Hex-2-enoyl-[acp] => Hexanoyl-[acp]. Hexanoyl-[acp] + NAD+ <=> trans-Hex-2-enoyl-[acp] + NADH + H+ (R04955, EC 1.3.1.9). Catalysed by enoyl-[acyl-carrier protein] reductase I: fabI. Alternatively: Hexanoyl-[acp] + NADP+ <=> trans-Hex-2-enoyl-[acp] + NADPH + H+ (R04956, EC 1.3.1.10). Catalysed by enoyl-[acyl-carrier protein] reductase I: fabI.
Step 9: Hexanoyl-[acp] + Malonyl-[acyl-carrier protein] => 3-Oxooctanoyl-[acp]. Hexanoyl-[acp] + Malonyl-[acyl-carrier protein] <=> 3-Oxooctanoyl-[acp] + CO2 + Acyl-carrier protein (R04957, EC 2.3.1.179). Catalysed by 3-oxoacyl-[acyl-carrier-protein] synthase II: fabF.
Step 10: 3-Oxooctanoyl-[acp] => (3R)-3-Hydroxyoctanoyl-[acyl-carrier protein]. (3R)-3-Hydroxyoctanoyl-[acyl-carrier protein] + NADP+ <=> 3-Oxooctanoyl-[acp] + NADPH + H+ (R04536, EC 1.1.1.100). Catalysed by 3-oxoacyl-[acyl-carrier protein] reductase: fabG, Q425_10630, Q425_18430, Q425_18460, Q425_23450, Q425_24850, Q425_25380, Q425_26920, Q425_38920, Q425_7480.
Step 11: (3R)-3-Hydroxyoctanoyl-[acyl-carrier protein] => trans-Oct-2-enoyl-[acp]. (3R)-3-Hydroxyoctanoyl-[acyl-carrier protein] <=> trans-Oct-2-enoyl-[acp] + H2O (R04537, EC 4.2.1.59). Catalysed by 3-hydroxyacyl-[acyl-carrier-protein] dehydratase: fabZ.
Step 12: trans-Oct-2-enoyl-[acp] => Octanoyl-[acp]. Octanoyl-[acp] + NAD+ <=> trans-Oct-2-enoyl-[acp] + NADH + H+ (R04958, EC 1.3.1.9). Catalysed by enoyl-[acyl-carrier protein] reductase I: fabI. Alternatively: Octanoyl-[acp] + NADP+ <=> trans-Oct-2-enoyl-[acp] + NADPH + H+ (R04959, EC 1.3.1.10). Catalysed by enoyl-[acyl-carrier protein] reductase I: fabI.
Step 13: Octanoyl-[acp] + Malonyl-[acyl-carrier protein] => 3-Oxodecanoyl-[acp]. Octanoyl-[acp] + Malonyl-[acyl-carrier protein] <=> 3-Oxodecanoyl-[acp] + CO2 + Acyl-carrier protein (R04960, EC 2.3.1.179). Catalysed by 3-oxoacyl-[acyl-carrier-protein] synthase II: fabF.
Step 14: 3-Oxodecanoyl-[acp] => (3R)-3-Hydroxydecanoyl-[acyl-carrier protein]. (3R)-3-Hydroxydecanoyl-[acyl-carrier protein] + NADP+ <=> 3-Oxodecanoyl-[acp] + NADPH (R04534, EC 1.1.1.100). Catalysed by 3-oxoacyl-[acyl-carrier protein] reductase: fabG, Q425_10630, Q425_18430, Q425_18460, Q425_23450, Q425_24850, Q425_25380, Q425_26920, Q425_38920, Q425_7480.
Step 15: (3R)-3-Hydroxydecanoyl-[acyl-carrier protein] => trans-Dec-2-enoyl-[acp]. (3R)-3-Hydroxydecanoyl-[acyl-carrier protein] <=> trans-Dec-2-enoyl-[acp] + H2O (R04535, EC 4.2.1.59). Catalysed by 3-hydroxyacyl-[acyl-carrier-protein] dehydratase: fabZ.
Step 16: trans-Dec-2-enoyl-[acp] => Decanoyl-[acp]. Decanoyl-[acp] + NAD+ <=> trans-Dec-2-enoyl-[acp] + NADH + H+ (R04961, EC 1.3.1.9). Catalysed by enoyl-[acyl-carrier protein] reductase I: fabI. Alternatively: Decanoyl-[acp] + NADP+ <=> trans-Dec-2-enoyl-[acp] + NADPH + H+ (R04962, EC 1.3.1.10). Catalysed by enoyl-[acyl-carrier protein] reductase I: fabI.
Step 17: Decanoyl-[acp] + Malonyl-[acyl-carrier protein] => 3-Oxododecanoyl-[acp]. Decanoyl-[acp] + Malonyl-[acyl-carrier protein] <=> 3-Oxododecanoyl-[acp] + CO2 + Acyl-carrier protein (R04963, EC 2.3.1.179). Catalysed by 3-oxoacyl-[acyl-carrier-protein] synthase II: fabF.
Step 18: 3-Oxododecanoyl-[acp] => (3R)-3-Hydroxydodecanoyl-[acyl-carrier protein]. (3R)-3-Hydroxydodecanoyl-[acyl-carrier protein] + NADP+ <=> 3-Oxododecanoyl-[acp] + NADPH + H+ (R04964, EC 1.1.1.100). Catalysed by 3-oxoacyl-[acyl-carrier protein] reductase: fabG, Q425_10630, Q425_18430, Q425_18460, Q425_23450, Q425_24850, Q425_25380, Q425_26920, Q425_38920, Q425_7480.
Step 19: (3R)-3-Hydroxydodecanoyl-[acyl-carrier protein] => trans-Dodec-2-enoyl-[acp]. (3R)-3-Hydroxydodecanoyl-[acyl-carrier protein] <=> trans-Dodec-2-enoyl-[acp] + H2O (R04965, EC 4.2.1.59). Catalysed by 3-hydroxyacyl-[acyl-carrier-protein] dehydratase: fabZ.
Step 20: trans-Dodec-2-enoyl-[acp] => Dodecanoyl-[acyl-carrier protein]. Dodecanoyl-[acyl-carrier protein] + NAD+ <=> trans-Dodec-2-enoyl-[acp] + NADH + H+ (R04724, EC 1.3.1.9). Catalysed by enoyl-[acyl-carrier protein] reductase I: fabI. Alternatively: Dodecanoyl-[acyl-carrier protein] + NADP+ <=> trans-Dodec-2-enoyl-[acp] + NADPH + H+ (R04725, EC 1.3.1.10). Catalysed by enoyl-[acyl-carrier protein] reductase I: fabI.
Step 21: Dodecanoyl-[acyl-carrier protein] + Malonyl-[acyl-carrier protein] => 3-Oxotetradecanoyl-[acp]. Dodecanoyl-[acyl-carrier protein] + Malonyl-[acyl-carrier protein] <=> 3-Oxotetradecanoyl-[acp] + CO2 + Acyl-carrier protein (R04726, EC 2.3.1.179). Catalysed by 3-oxoacyl-[acyl-carrier-protein] synthase II: fabF.
Step 22: 3-Oxotetradecanoyl-[acp] => (3R)-3-Hydroxytetradecanoyl-[acyl-carrier protein]. (3R)-3-Hydroxytetradecanoyl-[acyl-carrier protein] + NADP+ <=> 3-Oxotetradecanoyl-[acp] + NADPH + H+ (R04566, EC 1.1.1.100). Catalysed by 3-oxoacyl-[acyl-carrier protein] reductase: fabG, Q425_10630, Q425_18430, Q425_18460, Q425_23450, Q425_24850, Q425_25380, Q425_26920, Q425_38920, Q425_7480.
Step 23: (3R)-3-Hydroxytetradecanoyl-[acyl-carrier protein] => trans-Tetradec-2-enoyl-[acp]. (3R)-3-Hydroxytetradecanoyl-[acyl-carrier protein] <=> trans-Tetradec-2-enoyl-[acp] + H2O (R04568, EC 4.2.1.59). Catalysed by 3-hydroxyacyl-[acyl-carrier-protein] dehydratase: fabZ.
Step 24: trans-Tetradec-2-enoyl-[acp] => Tetradecanoyl-[acp]. Tetradecanoyl-[acp] + NAD+ <=> trans-Tetradec-2-enoyl-[acp] + NADH + H+ (R04966, EC 1.3.1.9). Catalysed by enoyl-[acyl-carrier protein] reductase I: fabI. Alternatively: Tetradecanoyl-[acp] + NADP+ <=> trans-Tetradec-2-enoyl-[acp] + NADPH + H+ (R04967, EC 1.3.1.10). Catalysed by enoyl-[acyl-carrier protein] reductase I: fabI.
Step 25: Tetradecanoyl-[acp] + Malonyl-[acyl-carrier protein] => 3-Oxohexadecanoyl-[acp]. Tetradecanoyl-[acp] + Malonyl-[acyl-carrier protein] <=> 3-Oxohexadecanoyl-[acp] + CO2 + Acyl-carrier protein (R04968, EC 2.3.1.179). Catalysed by 3-oxoacyl-[acyl-carrier-protein] synthase II: fabF.
Step 26: 3-Oxohexadecanoyl-[acp] => (3R)-3-Hydroxypalmitoyl-[acyl-carrier protein]. (3R)-3-Hydroxypalmitoyl-[acyl-carrier protein] + NADP+ <=> 3-Oxohexadecanoyl-[acp] + NADPH + H+ (R04543, EC 1.1.1.100). Catalysed by 3-oxoacyl-[acyl-carrier protein] reductase: fabG, Q425_10630, Q425_18430, Q425_18460, Q425_23450, Q425_24850, Q425_25380, Q425_26920, Q425_38920, Q425_7480.
Step 27: (3R)-3-Hydroxypalmitoyl-[acyl-carrier protein] => trans-Hexadec-2-enoyl-[acp]. (3R)-3-Hydroxypalmitoyl-[acyl-carrier protein] <=> trans-Hexadec-2-enoyl-[acp] + H2O (R04544, EC 4.2.1.59). Catalysed by 3-hydroxyacyl-[acyl-carrier-protein] dehydratase: fabZ.
Step 28: trans-Hexadec-2-enoyl-[acp] => Hexadecanoyl-[acp]. Hexadecanoyl-[acp] + NAD+ <=> trans-Hexadec-2-enoyl-[acp] + NADH + H+ (R04969, EC 1.3.1.9). Catalysed by enoyl-[acyl-carrier protein] reductase I: fabI. Alternatively: Hexadecanoyl-[acp] + NADP+ <=> trans-Hexadec-2-enoyl-[acp] + NADPH + H+ (R04970, EC 1.3.1.10). Catalysed by enoyl-[acyl-carrier protein] reductase I: fabI.

beta-Oxidation (module M00087, complete in this genome):
Step 1: Palmitoyl-CoA => trans-Hexadec-2-enoyl-CoA. Palmitoyl-CoA + FAD <=> trans-Hexadec-2-enoyl-CoA + FADH2 (R01279, EC 1.3.8.7, 1.3.99.-). Catalysed by acyl-CoA dehydrogenase: Q425_33910, Q425_3700; acyl-CoA dehydrogenase: Q425_15220.
Step 2: trans-Hexadec-2-enoyl-CoA <=> (S)-3-Hydroxyhexadecanoyl-CoA. (S)-3-Hydroxyhexadecanoyl-CoA <=> trans-Hexadec-2-enoyl-CoA + H2O (R04738, EC 4.2.1.17). Catalysed by enoyl-CoA hydratase: Q425_32550; 3-hydroxyacyl-CoA dehydrogenase / enoyl-CoA hydratase / 3-hydroxybutyryl-CoA epimerase: Q425_15200.
Step 3: (S)-3-Hydroxyhexadecanoyl-CoA <=> 3-Oxopalmitoyl-CoA. (S)-3-Hydroxyhexadecanoyl-CoA + NAD+ <=> 3-Oxopalmitoyl-CoA + NADH + H+ (R04737, EC 1.1.1.35). Catalysed by 3-hydroxyacyl-CoA dehydrogenase / enoyl-CoA hydratase / 3-hydroxybutyryl-CoA epimerase: Q425_15200; 3-hydroxyacyl-CoA dehydrogenase: Q425_15170, Q425_4140.
Step 4: 3-Oxopalmitoyl-CoA <=> Tetradecanoyl-CoA + Acetyl-CoA. Tetradecanoyl-CoA + Acetyl-CoA <=> CoA + 3-Oxopalmitoyl-CoA (R03991, EC 2.3.1.16). Catalysed by acetyl-CoA acyltransferase: Q425_4130, Q425_15160.
Step 5: Tetradecanoyl-CoA => trans-Tetradec-2-enoyl-CoA. Tetradecanoyl-CoA + FAD <=> trans-Tetradec-2-enoyl-CoA + FADH2 (R03990, EC 1.3.8.7, 1.3.99.-). Catalysed by acyl-CoA dehydrogenase: Q425_33910, Q425_3700; acyl-CoA dehydrogenase: Q425_15220.
Step 6: trans-Tetradec-2-enoyl-CoA <=> (S)-3-Hydroxytetradecanoyl-CoA. (S)-3-Hydroxytetradecanoyl-CoA <=> trans-Tetradec-2-enoyl-CoA + H2O (R04740, EC 4.2.1.17). Catalysed by enoyl-CoA hydratase: Q425_32550; 3-hydroxyacyl-CoA dehydrogenase / enoyl-CoA hydratase / 3-hydroxybutyryl-CoA epimerase: Q425_15200.
Step 7: (S)-3-Hydroxytetradecanoyl-CoA <=> 3-Oxotetradecanoyl-CoA. (S)-3-Hydroxytetradecanoyl-CoA + NAD+ <=> 3-Oxotetradecanoyl-CoA + NADH (R04739, EC 1.1.1.35). Catalysed by 3-hydroxyacyl-CoA dehydrogenase / enoyl-CoA hydratase / 3-hydroxybutyryl-CoA epimerase: Q425_15200; 3-hydroxyacyl-CoA dehydrogenase: Q425_15170, Q425_4140.
Step 8: 3-Oxotetradecanoyl-CoA <=> Lauroyl-CoA + Acetyl-CoA. Lauroyl-CoA + Acetyl-CoA <=> CoA + 3-Oxotetradecanoyl-CoA (R03858, EC 2.3.1.16). Catalysed by acetyl-CoA acyltransferase: Q425_4130, Q425_15160.
Step 9: Lauroyl-CoA => 2-trans-Dodecenoyl-CoA. Lauroyl-CoA + FAD <=> 2-trans-Dodecenoyl-CoA + FADH2 (R03857, EC 1.3.8.7, 1.3.99.-). Catalysed by acyl-CoA dehydrogenase: Q425_33910, Q425_3700; acyl-CoA dehydrogenase: Q425_15220.
Step 10: 2-trans-Dodecenoyl-CoA <=> (S)-3-Hydroxydodecanoyl-CoA. (S)-3-Hydroxydodecanoyl-CoA <=> 2-trans-Dodecenoyl-CoA + H2O (R04170, EC 4.2.1.17). Catalysed by enoyl-CoA hydratase: Q425_32550; 3-hydroxyacyl-CoA dehydrogenase / enoyl-CoA hydratase / 3-hydroxybutyryl-CoA epimerase: Q425_15200.
Step 11: (S)-3-Hydroxydodecanoyl-CoA <=> 3-Oxododecanoyl-CoA. (S)-3-Hydroxydodecanoyl-CoA + NAD+ <=> 3-Oxododecanoyl-CoA + NADH + H+ (R04741, EC 1.1.1.35). Catalysed by 3-hydroxyacyl-CoA dehydrogenase / enoyl-CoA hydratase / 3-hydroxybutyryl-CoA epimerase: Q425_15200; 3-hydroxyacyl-CoA dehydrogenase: Q425_15170, Q425_4140.
Step 12: 3-Oxododecanoyl-CoA <=> Decanoyl-CoA + Acetyl-CoA. Decanoyl-CoA + Acetyl-CoA <=> CoA + 3-Oxododecanoyl-CoA (R04742, EC 2.3.1.16). Catalysed by acetyl-CoA acyltransferase: Q425_4130, Q425_15160.
Step 13: Decanoyl-CoA => trans-Dec-2-enoyl-CoA. Decanoyl-CoA + FAD <=> trans-Dec-2-enoyl-CoA + FADH2 (R04754, EC 1.3.8.7, 1.3.99.-). Catalysed by acyl-CoA dehydrogenase: Q425_33910, Q425_3700; acyl-CoA dehydrogenase: Q425_15220.
Step 14: trans-Dec-2-enoyl-CoA <=> (S)-Hydroxydecanoyl-CoA. (S)-Hydroxydecanoyl-CoA <=> trans-Dec-2-enoyl-CoA + H2O (R04744, EC 4.2.1.17). Catalysed by enoyl-CoA hydratase: Q425_32550; 3-hydroxyacyl-CoA dehydrogenase / enoyl-CoA hydratase / 3-hydroxybutyryl-CoA epimerase: Q425_15200.
Step 15: (S)-Hydroxydecanoyl-CoA <=> 3-Oxodecanoyl-CoA. (S)-Hydroxydecanoyl-CoA + NAD+ <=> 3-Oxodecanoyl-CoA + NADH + H+ (R04743, EC 1.1.1.35). Catalysed by 3-hydroxyacyl-CoA dehydrogenase: Q425_15170, Q425_4140.
Step 16: 3-Oxodecanoyl-CoA <=> Octanoyl-CoA + Acetyl-CoA. Octanoyl-CoA + Acetyl-CoA <=> CoA + 3-Oxodecanoyl-CoA (R03778, EC 2.3.1.16). Catalysed by acetyl-CoA acyltransferase: Q425_4130, Q425_15160.
Step 17: Octanoyl-CoA => trans-Oct-2-enoyl-CoA. Octanoyl-CoA + FAD <=> trans-Oct-2-enoyl-CoA + FADH2 (R03777, EC 1.3.8.7, 1.3.99.-). Catalysed by acyl-CoA dehydrogenase: Q425_33910, Q425_3700; acyl-CoA dehydrogenase: Q425_15220.
Step 18: trans-Oct-2-enoyl-CoA <=> (S)-3-Hydroxyoctanoyl-CoA. (S)-3-Hydroxyoctanoyl-CoA <=> trans-Oct-2-enoyl-CoA + H2O (R04746, EC 4.2.1.17). Catalysed by enoyl-CoA hydratase: Q425_32550; 3-hydroxyacyl-CoA dehydrogenase / enoyl-CoA hydratase / 3-hydroxybutyryl-CoA epimerase: Q425_15200.
Step 19: (S)-3-Hydroxyoctanoyl-CoA <=> 3-Oxooctanoyl-CoA. (S)-3-Hydroxyoctanoyl-CoA + NAD+ <=> 3-Oxooctanoyl-CoA + NADH + H+ (R04745, EC 1.1.1.35). Catalysed by 3-hydroxyacyl-CoA dehydrogenase / enoyl-CoA hydratase / 3-hydroxybutyryl-CoA epimerase: Q425_15200; 3-hydroxyacyl-CoA dehydrogenase: Q425_15170, Q425_4140.
Step 20: 3-Oxooctanoyl-CoA <=> Hexanoyl-CoA + Acetyl-CoA. Hexanoyl-CoA + Acetyl-CoA <=> CoA + 3-Oxooctanoyl-CoA (R04747, EC 2.3.1.16). Catalysed by acetyl-CoA acyltransferase: Q425_4130, Q425_15160.
Step 21: Hexanoyl-CoA => trans-Hex-2-enoyl-CoA. Hexanoyl-CoA + FAD <=> trans-Hex-2-enoyl-CoA + FADH2 (R04751, EC 1.3.8.7, 1.3.99.-). Catalysed by acyl-CoA dehydrogenase: Q425_33910, Q425_3700; acyl-CoA dehydrogenase: Q425_15220.
Step 22: trans-Hex-2-enoyl-CoA <=> (S)-Hydroxyhexanoyl-CoA. (S)-Hydroxyhexanoyl-CoA <=> trans-Hex-2-enoyl-CoA + H2O (R04749, EC 4.2.1.17). Catalysed by enoyl-CoA hydratase: Q425_32550; 3-hydroxyacyl-CoA dehydrogenase / enoyl-CoA hydratase / 3-hydroxybutyryl-CoA epimerase: Q425_15200.
Step 23: (S)-Hydroxyhexanoyl-CoA <=> 3-Oxohexanoyl-CoA. (S)-Hydroxyhexanoyl-CoA + NAD+ <=> 3-Oxohexanoyl-CoA + NADH + H+ (R04748, EC 1.1.1.35). Catalysed by 3-hydroxyacyl-CoA dehydrogenase / enoyl-CoA hydratase / 3-hydroxybutyryl-CoA epimerase: Q425_15200; 3-hydroxyacyl-CoA dehydrogenase: Q425_15170, Q425_4140.
Step 24: 3-Oxohexanoyl-CoA <=> Butanoyl-CoA + Acetyl-CoA. Acetyl-CoA + Butanoyl-CoA <=> CoA + 3-Oxohexanoyl-CoA (R01177, EC 2.3.1.16, 2.3.1.9). Catalysed by acetyl-CoA C-acetyltransferase: Q425_15210, Q425_20630, Q425_29510, Q425_29900, Q425_33890, Q425_35050, Q425_38800, Q425_4130; acetyl-CoA acyltransferase: Q425_4130, Q425_15160.
Step 25: Butanoyl-CoA <=> Crotonoyl-CoA. Butanoyl-CoA + FAD <=> FADH2 + Crotonoyl-CoA (R01175, EC 1.3.8.7, 1.3.99.-). Catalysed by acyl-CoA dehydrogenase: Q425_33910, Q425_3700; acyl-CoA dehydrogenase: Q425_15220.
Step 26: Crotonoyl-CoA <=> (S)-3-Hydroxybutanoyl-CoA. (S)-3-Hydroxybutanoyl-CoA <=> Crotonoyl-CoA + H2O (R03026, EC 4.2.1.17). Catalysed by enoyl-CoA hydratase: Q425_32550; 3-hydroxyacyl-CoA dehydrogenase / enoyl-CoA hydratase / 3-hydroxybutyryl-CoA epimerase: Q425_15200.
Step 27: (S)-3-Hydroxybutanoyl-CoA <=> Acetoacetyl-CoA. (S)-3-Hydroxybutanoyl-CoA + NAD+ <=> Acetoacetyl-CoA + NADH + H+ (R01975, EC 1.1.1.35). Catalysed by 3-hydroxyacyl-CoA dehydrogenase / enoyl-CoA hydratase / 3-hydroxybutyryl-CoA epimerase: Q425_15200; 3-hydroxyacyl-CoA dehydrogenase: Q425_15170, Q425_4140.
Step 28: Acetoacetyl-CoA <=> Acetyl-CoA. 2 Acetyl-CoA <=> CoA + Acetoacetyl-CoA (R00238, EC 2.3.1.16, 2.3.1.9). Catalysed by acetyl-CoA C-acetyltransferase: Q425_15210, Q425_20630, Q425_29510, Q425_29900, Q425_33890, Q425_35050, Q425_38800, Q425_4130; acetyl-CoA acyltransferase: Q425_4130, Q425_15160.

Fatty acid biosynthesis, initiation (module M00082, complete in this genome):
Step 1: Acetyl-CoA => Malonyl-CoA. ATP + Acetyl-CoA + HCO3- <=> ADP + Orthophosphate + Malonyl-CoA (R00742, EC 6.4.1.2). Catalysed by acetyl-CoA carboxylase, biotin carboxylase subunit: fabG (Q425_23610), accC (Q425_8240); acetyl-CoA carboxylase carboxyl transferase subunit alpha: accA (Q425_14530); acetyl-CoA carboxylase carboxyl transferase subunit beta: accD (Q425_5120); acetyl-CoA carboxylase biotin carboxyl carrier protein: fabE (Q425_23600), Q425_8180.
Step 2: Malonyl-CoA => Malonyl-[acyl-carrier protein]. Malonyl-CoA + Acyl-carrier protein <=> CoA + Malonyl-[acyl-carrier protein] (R01626, EC 2.3.1.39). Catalysed by [acyl-carrier-protein] S-malonyltransferase: fabD (Q425_21870).
Step 3: From the substrate of step 1: Acetyl-CoA => Acetyl-[acyl-carrier protein]. Reaction R01624. No gene is listed for this step.
Step 4: Acetyl-[acyl-carrier protein] + Malonyl-[acyl-carrier protein] => Acetoacetyl-[acp]. Reaction R04355 (fabF), as in step 1 of module M00083.
  Alternative to steps 3-4: Acetyl-CoA + Malonyl-[acyl-carrier protein] => Acetoacetyl-[acp]. Acetyl-CoA + Malonyl-[acyl-carrier protein] <=> Acetoacetyl-[acp] + CoA + CO2 (R10707, EC 2.3.1.180). Catalysed by 3-oxoacyl-[acyl-carrier-protein] synthase III: fabH (Q425_21860).

Further reactions:
  Hexadecanoic acid => Palmitoyl-CoA. ATP + Hexadecanoic acid + CoA <=> AMP + Palmitoyl-CoA + Diphosphate (R01280, EC 6.2.1.3). Catalysed by long-chain-fatty-acid---CoA ligase: Q425_10310, Q425_25080, fadD (Q425_25670).
  Hexadecanoyl-[acp] => 3-Oxostearoyl-[acp]. Hexadecanoyl-[acp] + Malonyl-[acyl-carrier protein] <=> 3-Oxostearoyl-[acp] + Acyl-carrier protein + CO2 (R07762, EC 2.3.1.179). Catalysed by 3-oxoacyl-[acyl-carrier-protein] synthase II: fabF.
  3-Oxostearoyl-[acp] => (3R)-3-Hydroxyoctadecanoyl-[acyl-carrier protein]. 3-Oxostearoyl-[acp] + NADPH + H+ <=> (3R)-3-Hydroxyoctadecanoyl-[acyl-carrier protein] + NADP+ (R07763, EC 1.1.1.100). Catalysed by 3-oxoacyl-[acyl-carrier protein] reductase: fabG, Q425_10630, Q425_18430, Q425_18460, Q425_23450, Q425_24850, Q425_25380, Q425_26920, Q425_38920, Q425_7480.
  (3R)-3-Hydroxyoctadecanoyl-[acyl-carrier protein] => (2E)-Octadecenoyl-[acp]. (3R)-3-Hydroxyoctadecanoyl-[acyl-carrier protein] <=> (2E)-Octadecenoyl-[acp] + H2O (R07764, EC 2.3.1.-, 4.2.1.-). Catalysed by 3-hydroxyacyl-[acyl-carrier-protein] dehydratase: fabZ.
  (2E)-Octadecenoyl-[acp] => Octadecanoyl-[acyl-carrier protein]. (2E)-Octadecenoyl-[acp] + NADH + H+ <=> Octadecanoyl-[acyl-carrier protein] + NAD+ (R07765, EC 1.3.1.9). Catalysed by enoyl-[acyl-carrier protein] reductase I: fabI.
  Links Stearoyl-CoA and Oleoyl-CoA. Stearoyl-CoA + 2 Ferrocytochrome b5 + Oxygen + 2 H+ <=> Oleoyl-CoA + 2 Ferricytochrome b5 + 2 H2O (R02222, EC 1.14.19.1). Catalysed by stearoyl-CoA desaturase (Delta-9 desaturase): Q425_19360.

Modules complete in this genome:
  beta-Oxidation, acyl-CoA synthesis (M00086)
  Fatty acid biosynthesis, initiation (M00082)
  Fatty acid biosynthesis, elongation (M00083)
  beta-Oxidation (M00087)

Related pathways:
  Citrate cycle (TCA cycle)
